One subsystem of Path2Models BMID000000142172, a genome-scale metabolic model of Gluconobacter oxydans H24: 17 reactions and 30 genes.
The model assigns no subsystems; reactions are grouped by the KEGG pathway of their KEGG reaction, so a group may be only a fragment of its pathway. Arrows are two-way because the pipeline did not curate directions.

reaction | equation | compartment | EC | gene rule | PMID
(S)-malate hydro-lyase (fumarate-forming) | H2O + fumarate(2-) ⇌ (S)-malate | intracellular | 4.2.1.2 | B932_0390 or B932_3712 | -
isocitrate hydro-lyase (cis-aconitate-forming) | H2O + cis-aconitate(3-) ⇌ isocitrate(3-) | intracellular | 4.2.1.3 | B932_1560 | -
Isocitrate:NADP+ oxidoreductase (decarboxylating) | CO(2) + 2-oxoglutarate + NADPH ⇌ NADP(+) + isocitrate(3-) | intracellular | 1.1.1.42 | B932_1561 | -
3-hydroxypropionate:NADP+ oxidoreductase | H(+) + 3-oxopropanoate + NADPH ⇌ NADP(+) + 3-hydroxypropanoate | intracellular | 1.1.1.-, 1.1.1.298 | B932_1715 or B932_1410 | -
5,10-methylenetetrahydrofolate:NADP+ oxidoreductase | (6R)-5,10-methylenetetrahydrofolate + NADP(+) ⇌ (6R)-5,10-methenyltetrahydrofolate + NADPH | intracellular | 1.5.1.5 | B932_1393 or B932_2827 | -
5,10-Methenyltetrahydrofolate 5-hydrolase (decyclizing) | H2O + (6R)-5,10-methenyltetrahydrofolate ⇌ H(+) + 10-formyltetrahydrofolate(2-) | intracellular | 3.5.4.9, 6.3.4.3 | B932_1393 or B932_2827 | -
Formate:tetrahydrofolate ligase (ADP-forming) | ATP + formate + (6S)-5,6,7,8-tetrahydrofolate ⇌ 10-formyltetrahydrofolate(2-) + ADP + phosphate | intracellular | 3.5.4.9, 6.3.4.3 | B932_0046 or B932_1950 | -
citrate hydro-lyase (cis-aconitate-forming) | H2O + cis-aconitate(3-) ⇌ citrate | intracellular | 4.2.1.3, 4.2.1.4 | B932_1560 | -
acetyl-CoA:oxaloacetate C-acetyltransferase [(pro-S)-carboxymethyl-forming, ADP-phosphorylating] | CoA + citrate + ATP ⇌ acetyl-CoA(4-) + oxaloacetate + ADP + phosphate | intracellular | 2.3.3.8, 4.1.3.6 | B932_3524 | -
Acetate:CoA ligase (AMP-forming) | diphosphate(3-) + AMP + acetyl-CoA(4-) ⇌ CoA + acetate + ATP | intracellular | 6.2.1.1 | B932_3409 | -
ATP:acetate phosphotransferase | acetyl phosphate(2-) + ADP ⇌ acetate + ATP | intracellular | 2.7.2.1, 2.7.2.15 | B932_3032 | -
Acetyl-CoA:carbon-dioxide ligase (ADP-forming) | H(+) + malonyl-CoA(5-) + ADP + phosphate ⇌ acetyl-CoA(4-) + ATP + bicarbonate | intracellular | 6.4.1.2 | B932_0280 or B932_0931 or B932_1937 or B932_1938 or B932_3048 or B932_3049 | -
pyruvate:ferredoxin 2-oxidoreductase (CoA-acetylating) | H(+) + CO(2) + reduced ferredoxin + acetyl-CoA(4-) ⇌ CoA + oxidized ferredoxin + pyruvate | intracellular | 1.2.7.-, 1.2.7.1 | B932_2706 or B932_2707 or B932_2708 or B932_2709 | -
2-oxoglutarate:ferredoxin oxidoreductase (decarboxylating) | 2 H(+) + CO(2) + 2 reduced ferredoxin + succinyl-CoA(5-) ⇌ CoA + 2 oxidized ferredoxin + 2-oxoglutarate | intracellular | 1.2.7.3 | B932_1057 or B932_1286 or B932_2706 | -
ATP:pyruvate,water phosphotransferase | H2O + pyruvate + ATP ⇌ 2 H(+) + AMP + phosphoenolpyruvate + phosphate | intracellular | 2.7.9.2 | B932_2752 | -
phosphate:oxaloacetate carboxy-lyase (adding phosphate;phosphoenolpyruvate-forming) | H(+) + oxaloacetate + phosphate ⇌ CO(2) + H2O + phosphoenolpyruvate | intracellular | 4.1.1.31 | B932_2419 | -
5-methyltetrahydrofolate:NAD+ oxidoreductase | H(+) + NADH(2-) + (6R)-5,10-methylenetetrahydrofolate ⇌ 5-methyltetrahydrofolate(2-) + NAD(+) | intracellular | 1.5.1.20 | B932_0608 or B932_1395 or B932_2826 | -

Subsystem: Carbon fixation pathways in prokaryotes